One subsystem of blankName (saracardoso/Metabolic_Models), a genome-scale metabolic model of Homo sapiens: 30 reactions and 32 genes.

1. MAR08545, EC 1.13.11.-
   arachidonate + O2 => 12(R)-HPETE  (cytosol)
   Genes: ALOX12B

2. MAR08546
   (13E)-11alpha-hydroxy-9,15-dioxoprost-13-enoate + H+ + NADPH <=> NADP+ + prostaglandin E1  (cytosol)
   Genes: DHRS4 or CBR1 or CBR3

3. MAR08547
   H2O + leukotriene C4 => glycine + leukotriene F4  (cytosol) Closed in the default model.

4. MAR08552
   H2O + LTD4 <=> glycine + leukotriene E4  (cytosol)

5. MAR08549
   H2O + leukotriene F4 <=> glutamate + leukotriene E4  (cytosol)

6. MAR08550, EC 4.4.1.20
   GSH + leukotriene A4 => leukotriene C4  (endoplasmic reticulum)
   Genes: LTC4S Closed in the default model.

7. MAR08548, EC 2.3.2.2
   H2O + leukotriene C4 => glutamate + LTD4  (endoplasmic reticulum)
   Genes: GGT5 or GGT1 or GGTLC2 or GGT7 or GGT2P or GGTLC1 or GGT6 Closed in the default model.

8. MAR08554, EC 1.14.14.1
   arachidonate + H+ + NADPH + O2 => 12-hydroxy-arachidonate + H2O + NADP+  (endoplasmic reticulum)
   Genes: CYP2F1

9. MAR08555, EC 1.14.14.1
   arachidonate + H+ + NADPH + O2 => 18-hydroxy-arachidonate + H2O + NADP+  (endoplasmic reticulum)
   Genes: CYP4F8

10. MAR08556, EC 1.14.14.1
   arachidonate + H+ + NADPH + O2 => 10-HETE + H2O + NADP+  (endoplasmic reticulum)
   Genes: CYP4F12

11. MAR08557, EC 1.14.99.1
   arachidonate + H+ + NADPH + 2 O2 => H2O + NADP+ + prostaglandin H2  (cytosol)
   Genes: PTGS2 or PTGS1 Closed in the default model.

12. MAR08558, EC 1.14.99.1
   arachidonate + H+ + NADPH + 2 O2 => H2O + NADP+ + prostaglandin H2  (endoplasmic reticulum)
   Genes: PTGS2 or PTGS1 Closed in the default model.

13. MAR08559, EC 5.3.99.2
   prostaglandin D2 => prostaglandin H2  (endoplasmic reticulum)
   Genes: PTGDS or HPGDS Closed in the default model.

14. MAR08560, EC 5.3.99.3
   prostaglandin E2 => prostaglandin H2  (endoplasmic reticulum)
   Genes: PTGES3 or PTGES2 or PTGES Closed in the default model.

15. MAR08561
   20-OH-LTB4 + O2 => 20-COOH-LTB4 + H+ + H2O  (endoplasmic reticulum) Closed in the default model.

16. Cytochrome P450 Leukotriene B4
   20-OH-LTB4 + NADPH + 1.5 O2 => 20-COOH-LTB4 + 2 H2O + NADP+  (endoplasmic reticulum)
   Evidence: PMID 11160764, 2172735, 3001504 Closed in the default model.

17. RE2078M
   prostaglandin E2 => H2O + prostaglandin A2  (mitochondria)
   Evidence: PMID 10200320, 234423 Closed in the default model.

18. Long-Chain-Fatty-Acid- Coenzyme A Ligase, EC 6.2.1.3
   6,7-dihydro-5-oxo-12-epi-LTB4 + ATP + CoA <=> 5-oxo-12(R)-hydroxy-eicosa-(8E,10E,14Z)-trienoyl-CoA + AMP + PPi  (mitochondria)
   Genes: ACSL4 or ACSL3 or ACSL1 or ACSL6 or ACSL5
   Evidence: PMID 9784915

19. Long-Chain-Fatty-Acid- Coenzyme A Ligase, EC 6.2.1.3
   6,7-dihydro-5-oxo-12-epi-LTB4 + ATP + CoA <=> 5-oxo-12(R)-hydroxy-eicosa-(8E,10E,14Z)-trienoyl-CoA + AMP + PPi  (endoplasmic reticulum)
   Genes: ACSL4 or ACSL3 or SLC27A2 or ACSL1 or ACSL6 or ACSL5
   Evidence: PMID 9784915

20. Long-Chain-Fatty-Acid- Coenzyme A Ligase, EC 6.2.1.3
   6,7-dihydro-5-oxo-12-epi-LTB4 + ATP + CoA <=> 5-oxo-12(R)-hydroxy-eicosa-(8E,10E,14Z)-trienoyl-CoA + AMP + PPi  (peroxisome)
   Genes: ACSL4 or ACSL3 or SLC27A2 or ACSL1 or ACSL6 or ACSL5
   Evidence: PMID 9784915

21. RE3421R
   prostaglandin J2 => delta-12-prostaglandin J2  (endoplasmic reticulum)
   Evidence: PMID 11786541, 8521498 Closed in the default model.

22. Leukotriene-B4 20-Monooxygenase, EC 1.14.13.30
   10,11-dihydro-12-epi-LTB4 + H+ + NADPH + O2 => 20-OH-10,11-dihydro-LTB4 + H2O + NADP+  (cytosol)
   Evidence: PMID 8244977, 9862787

23. Leukotriene-B4 20-Monooxygenase, EC 1.14.13.30
   H+ + NADPH + O2 + 10,11-dihydro-12-epi-LTB4 => 20-OH-10,11-dihydro-LTB4 + H2O + NADP+  (endoplasmic reticulum)
   Genes: CYP4F22 or CYP4F2 or CYP4F3
   Evidence: PMID 8244977, 9862787 Closed in the default model.

24. Long-Chain-Fatty-Acid- Coenzyme A Ligase, EC 6.2.1.3
   10,11-dihydro-12-epi-LTB4 + ATP + CoA <=> 10,11-dihydro-LTB4-CoA + AMP + PPi  (mitochondria)
   Genes: ACSL4 or ACSL3 or ACSL1 or ACSL6 or ACSL5
   Evidence: PMID 9784915

25. Long-Chain-Fatty-Acid- Coenzyme A Ligase, EC 6.2.1.3
   ATP + CoA + 10,11-dihydro-12-epi-LTB4 => 10,11-dihydro-LTB4-CoA + AMP + PPi  (endoplasmic reticulum)
   Genes: ACSL4 or ACSL3 or SLC27A2 or ACSL1 or ACSL6 or ACSL5
   Evidence: PMID 9784915 Closed in the default model.

26. Long-Chain-Fatty-Acid- Coenzyme A Ligase, EC 6.2.1.3
   10,11-dihydro-12-epi-LTB4 + ATP + CoA => 10,11-dihydro-LTB4-CoA + AMP + PPi  (peroxisome)
   Genes: ACSL4 or ACSL3 or SLC27A2 or ACSL1 or ACSL6 or ACSL5
   Evidence: PMID 9784915 Closed in the default model.

27. RE3452C
   3 arachidonate + 5 H+ + 5 O2- => 3 12-peroxy-(5Z,8Z,10E,14Z)-eicosatetraenoate + 4 H2O  (cytosol)
   Evidence: PMID 2123555

28. RE3490C, EC 3.1.2.2
   15(S)-HPETE => 15(S)-HEPE + H2O  (cytosol)
   Evidence: PMID 11034610 Closed in the default model.

29. Formation of 15-Keto-Prostaglandin F2A, EC 1.1.1.141, 1.1.1.196
   NAD+ + prostaglandin F2alpha <=> H+ + NADH + 15-Keto-Prostaglandin F2A  (cytosol)
   Genes: HPGD
   Evidence: PMID 21962087

30. Formation of Thromboxane B2
   H2O + thromboxane A2 => thromboxane B2  (cytosol)
   Evidence: PMID 21962087 Closed in the default model.

Genes: ALOX12B, DHRS4, CBR1, CBR3, GGT5, GGT1, GGTLC2, GGT7, GGT2P, GGTLC1, GGT6, LTC4S, CYP2F1, CYP4F8, CYP4F12, PTGS2, PTGS1, PTGDS, HPGDS, PTGES3, PTGES2, PTGES, ACSL4, ACSL3, ACSL1, ACSL6, ACSL5, SLC27A2, CYP4F22, CYP4F2, CYP4F3, HPGD

Subsystem: Eicosanoid metabolism